AGORA2 Escherichia coli MP021017 11: Valine, leucine, and isoleucine metabolism
Organism: Escherichia coli MP021017 11
34 reactions and 38 genes.

- 2 isobutyryl-CoA(4-) + O2 => 2 2-Methylprop-2-enoyl-CoA + 2 H2O in the cytosol. acyl-CoA dehydrogenase (Isobutiryl-CoA) (EC 1.3.8.1), encoded by ECMP02101711_RS20015.
- L-leucine <=> (3R)-beta-Leucine in the cytosol. (2S)-alpha-Leucine 2,3-aminomutase, encoded by ECMP02101711_RS11260.
- (R)-2,3-Dihydroxy-3-methylbutanoate => 3-methyl-2-oxobutanoate + H2O in the cytosol. dihydroxy-acid dehydratase (2,3-dihydroxy-3-methylbutanoate) (EC 4.2.1.9), encoded by 1116065.3.4321.peg.
- 3-Carboxy-3-hydroxy-4-methylpentanoate + CoA + H+ <=> 3-methyl-2-oxobutanoate + Acetyl-CoA + H2O in the cytosol. 3-methyl-2-oxobutanoate synthase (EC 2.3.3.13, 4.1.3.12), encoded by 1116065.3.173.peg.
- 2-Oxoglutarate + L-valine <=> 3-methyl-2-oxobutanoate + L-glutamate in the cytosol. Valine Transaminase (EC 2.6.1.42, 2.6.1.6), encoded by 1116065.3.4320_18.peg.
- Pyruvate + L-valine <=> 3-methyl-2-oxobutanoate + L-alanine in the cytosol. Valine-pyruvate aminotransferase, reversible (EC 2.6.1.66), encoded by 1116065.3.4076.peg.
- 2-Oxoglutarate + L-isoleucine <=> 3-methyl-2-oxopentanoate + L-glutamate in the cytosol. Isoleucine Transaminase (EC 2.6.1.42), encoded by 1116065.3.4320_18.peg.
- 3-methyl-2-oxopentanoate + CoA + NAD+ => 2-methylbutanoyl-CoA(4-) + CO2 + NADH in the cytosol. 2-oxoisovalerate dehydrogenase (acylating; 3-methyl-2-oxopentanoate) (EC 1.2.1.25), no gene assigned.
- 2 2-methylbutanoyl-CoA(4-) + O2 => 2 2-methylcrotonoyl-CoA(4-) + 2 H2O in the cytosol. (S)-2-methylbutanoyl-CoA:oxygen 2,3-oxidoreductase (EC 1.3.8.1), encoded by ECMP02101711_RS20015.
- 2-Oxoglutarate + L-leucine <=> 4-methyl-2-oxopentanoate + L-glutamate in the cytosol. Leucine Transaminase (EC 2.6.1.42, 2.6.1.6, 2.6.1.67), encoded by 1116065.3.4320_18.peg.
- 4-methyl-2-oxopentanoate + CoA + NAD+ <=> CO2 + Isovaleryl-CoA + NADH in the cytosol. 2-oxoisovalerate dehydrogenase (acylating; 4-methyl-2-oxopentaoate) (EC 1.2.1.25), no gene assigned.
- FAD + Isovaleryl-CoA <=> 3-methylbut-2-enoyl-CoA(4-) + FADH2 in the cytosol. 3-Methylbutanoyl-CoA:(acceptor) 2,3-oxidoreductase (EC 1.3.8.4), encoded by WP_001693399.1.
- 3-hydroxy-2-methylpropanoate + NAD+ => 2-methyl-3-oxopropanoate + H+ + NADH in the cytosol. 3 hydroxyisobutyrate dehydrogenase (EC 1.1.1.31), encoded by ECMP02101711_RS02980 or ECMP02101711_RS10890.
- D-erythro-3-Methylmalate + NAD+ => 2-Oxobutanoate + CO2 + NADH in the cytosol. (2R,3S)-3-methylmalate:NAD+ oxidoreductase, encoded by 1116065.3.172.peg.
- 2-Oxobutanoate + Hydroxy ethyl Thiamin diphosphate <=> (S)-2-Aceto-2-hydroxybutanoate + Thiamine diphosphate in the cytosol. (S)-2-Aceto-2-hydroxybutanoate pyruvate-lyase (carboxylating) (EC 2.2.1.6), encoded by 1116065.3.178_6.peg or 1116065.3.179_7.peg or 1116065.3.4222_7.peg or 1116065.3.4223_6.peg or 1116065.3.4318_6.peg or 1116065.3.4319_7.peg.
- (S)-2-Aceto-2-hydroxybutanoate <=> (R)-3-Hydroxy-3-methyl-2-oxopentanoate in the cytosol. (S)-2-Aceto-2-hydroxybutanoate isomerase (EC 1.1.1.86, 5.4.99.3), encoded by (WP_001295253.1 or ECMP02101711_RS03330) or (WP_001295253.1 or ECMP02101711_RS03330).
- (R)-2,3-Dihydroxy-3-methylpentanoate + NADP+ <=> (R)-3-Hydroxy-3-methyl-2-oxopentanoate + H+ + NADPH in the cytosol. (R)-2,3-Dihydroxy-3-methylpentanoate:NADP+ oxidoreductase (EC 1.1.1.86), encoded by (ECMP02101711_RS03330 or WP_001295253.1) or (WP_001295253.1 or ECMP02101711_RS03330).
- (S)-2-Aceto-2-hydroxybutanoate + H+ + NADPH <=> (R)-2,3-Dihydroxy-3-methylpentanoate + NADP+ in the cytosol. ketol-acid reductoisomerase (2-Acetolactate) (EC 1.1.1.86), encoded by 1116065.3.4324.peg.
- (R)-2,3-Dihydroxy-3-methylpentanoate => 3-methyl-2-oxopentanoate + H2O in the cytosol. Dihydroxy-acid dehydratase (2,3-dihydroxy-3-methylpentanoate) (EC 4.2.1.9), encoded by 1116065.3.4321.peg.
- H+ + Pyruvate + Thiamine diphosphate => CO2 + Hydroxy ethyl Thiamin diphosphate in the cytosol. pyruvatethiamin diphosphate acetaldehydetransferase (EC 2.2.1.6), encoded by ((WP_001300383.1 or ECMP02101711_RS21890 or ECMP02101711_RS03820 or ECMP02101711_RS03355) and (ECMP02101711_RS21895 or ECMP02101711_RS03360 or ECMP02101711_RS03815)) or ECMP02101711_RS21725 or WP_000168461.1.
- (S)-2-Acetolactate + Thiamine diphosphate <=> Hydroxy ethyl Thiamin diphosphate + Pyruvate in the cytosol. 2-Acetolactate pyruvate-lyase (carboxylating) (EC 2.2.1.6), encoded by 1116065.3.178_6.peg or 1116065.3.179_7.peg or 1116065.3.4222_7.peg or 1116065.3.4223_6.peg or 1116065.3.4318_6.peg or 1116065.3.4319_7.peg.
- H+ + 2 Pyruvate => (S)-2-Acetolactate + CO2 in the cytosol. acetolactate synthase (EC 2.2.1.6), encoded by WP_000168461.1.
- (S)-2-Acetolactate <=> 2-Oxo-3-hydroxyisovalerate in the cytosol. (S)-2-Acetolactate isomerase (EC 5.4.99.3, 1.1.1.86), encoded by 1116065.3.4324.peg.
- (R)-2,3-Dihydroxy-3-methylbutanoate + NADP+ <=> 2-Oxo-3-hydroxyisovalerate + H+ + NADPH in the cytosol. ketol-acid reductoisomerase (2,3-dihydroxy-3-methylbutanoate) (EC 1.1.1.86), encoded by 1116065.3.4324.peg.
- (R)-2,3-Dihydroxy-3-methylbutanoate + NADP+ <=> (S)-2-Acetolactate + H+ + NADPH in the cytosol. ketol-acid reductoisomerase (2,3-dihydroxy-3-methylbutanoate) (EC 1.1.1.86), encoded by 1116065.3.4324.peg.
- S-Acetyldihydrolipoamide + Thiamine diphosphate => Hydroxy ethyl Thiamin diphosphate + lipoamide in the cytosol. Lipoamide synthase (EC 1.2.4.1), encoded by ECMP02101711_RS21725.
- 3-Carboxy-2-hydroxy-4-methylpentanoate + NAD+ <=> 3-Carboxy-4-methyl-2-oxopentanoate + H+ + NADH in the cytosol. 3-isopropylmalate dehydrogenase (EC 1.1.1.85), encoded by 1116065.3.172.peg.
- 3-Carboxy-4-methyl-2-oxopentanoate + H+ => 4-methyl-2-oxopentanoate + CO2 in the cytosol. 2-Oxo-4-methyl-3-carboxypentanoate decarboxylation (EC 1.1.1.85), no gene assigned.
- 3-Carboxy-2-hydroxy-4-methylpentanoate <=> 2-Isopropylmaleate + H2O in the cytosol. 3-isopropylmalate dehydratase (EC 4.2.1.33), encoded by 1116065.3.170_16.peg or 1116065.3.171_15.peg.
- 2-Isopropylmaleate + H2O <=> 3-Carboxy-3-hydroxy-4-methylpentanoate in the cytosol. 2-isopropylmalate hydratase (EC 4.2.1.33), encoded by 1116065.3.170_16.peg or 1116065.3.171_15.peg.
- 2-methylacetoacetyl-CoA(4-) + CoA => Acetyl-CoA + Propanoyl-CoA in the cytosol. 2-Methylacetyl-CoA thiolase (EC 2.3.1.16), encoded by ECMP02101711_RS02985 or ECMP02101711_RS10885 or WP_001410657.1 or ECMP02101711_RS11450 or WP_000438729.1.
- H+ + (S)-methylmalonyl-CoA(5-) => CO2 + Propanoyl-CoA in the cytosol. Methylmalonyl Coenzyme A Decarboxylase (EC 4.1.1.9), encoded by ECMP02101711_RS07865 or WP_000122080.1.
- L-erythro-3-Methylmalyl-CoA <=> H2O + H+ + Mesaconyl-CoA in the cytosol. (2R,3S)-2-methylmalyl-CoA hydro-lyase (2-methylfumaryl-CoA-forming), encoded by ECMP02101711_RS10890 or ECMP02101711_RS02980.
- H+ + L-valine <=> CO2 + Isobutylamine in the cytosol. L-Valine carboxy-lyase, encoded by WP_001390581.1.